# Cardiolipin Biosynthesis CL(a-13:0/a-17:0/a-13:0/i-18:0)[rac] (SMP0366165)

Organism: Homo sapiens
Category: Metabolite Pathway / Metabolic

## Description
Cardiolipin (CL) is an important component of the inner mitochondrial membrane where it constitutes about 20% of the total lipid composition. It is essential for the optimal function of numerous enzymes that are involved in mitochondrial energy metabolism (Wikipedia). Cardiolipin biosynthesis occurs mainly in the mitochondria, but there also exists an alternative synthesis route for CDP-diacylglycerol that takes place in the endoplasmic reticulum. This second route may supplement this pathway. All membrane-localized enzymes are coloured dark green in the image. First, dihydroxyacetone phosphate (or glycerone phosphate) from glycolysis is used by the cytosolic enzyme glycerol-3-phosphate dehydrogenase [NAD(+)] to synthesize sn-glycerol 3-phosphate. Second, the mitochondrial outer membrane enzyme glycerol-3-phosphate acyltransferase esterifies an acyl-group to the sn-1 position of sn-glycerol 3-phosphate to form 1-acyl-sn-glycerol 3-phosphate (lysophosphatidic acid or LPA). Third, the enzyme 1-acyl-sn-glycerol-3-phosphate acyltransferase converts LPA into phosphatidic acid (PA or 1,2-diacyl-sn-glycerol 3-phosphate) by esterifying an acyl-group to the sn-2 position of the glycerol backbone. PA is then transferred to the inner mitochondrial membrane to continue cardiolipin synthesis. Fourth, magnesium-dependent phosphatidate cytidylyltransferase catalyzes the conversion of PA into CDP-diacylglycerol. Fifth, CDP-diacylglycerol--glycerol-3-phosphate 3-phosphatidyltransferase synthesizes phosphatidylglycerophosphate (PGP). Sixth, phosphatidylglycerophosphatase and protein-tyrosine phosphatase dephosphorylates PGP to form phosphatidylglycerol (PG). Last, cardiolipin synthase catalyzes the synthesis of cardiolipin by transferring a phosphatidyl group from a second CDP-diacylglycerol to PG. It requires a divalent metal cation cofactor.

## Proteins
Glycerol-3-phosphate dehydrogenase [NAD(+)], cytoplasmic (GPD1, P21695); 1-Acyl-sn-glycerol-3-phosphate acyltransferase epsilon (AGPAT5, Q9NUQ2); Phosphatidate cytidylyltransferase 2 (CDS2, O95674); CDP-diacylglycerol--glycerol-3-phosphate 3-phosphatidyltransferase, mitochondrial (PGS1, Q32NB8); Phosphatidylglycerophosphatase and protein-tyrosine phosphatase 1 (PTPMT1, Q8WUK0); Cardiolipin synthase (CRLS1, Q9UJA2); Glycerol-3-phosphate acyltransferase

## Genes in the diagram
GPAM

## Metabolites
Anteisoheptadecanoyl-CoA; Anteisotridecanoyl-CoA; CDP-DG(a-13:0/a-17:0); CDP-DG(a-13:0/i-18:0); Coenzyme A; Cytidine monophosphate; Cytidine triphosphate; Dihydroxyacetone phosphate; Glycerol 3-phosphate; Hydrogen Ion; LysoPA(a-13:0/0:0); NAD; NADH; PA(a-13:0/a-17:0); PG(16:0/16:0); PGP(a-13:0/a-17:0); Phosphate; Pyrophosphate; Water

## Reactions among these elements
1. Dihydroxyacetone phosphate + NADH => Glycerol 3-phosphate + NAD; catalyst: Glycerol-3-phosphate dehydrogenase [NAD(+)], cytoplasmic (GPD1)
2. Anteisotridecanoyl-CoA + Glycerol 3-phosphate => Coenzyme A + LysoPA(a-13:0/0:0); catalyst: Glycerol-3-phosphate acyltransferase (GPAM)
3. LysoPA(a-13:0/0:0) + Anteisoheptadecanoyl-CoA => PA(a-13:0/a-17:0) + Coenzyme A; catalyst: 1-Acyl-sn-glycerol-3-phosphate acyltransferase epsilon (AGPAT5)
4. Cytidine triphosphate + PA(a-13:0/a-17:0) => Pyrophosphate + CDP-DG(a-13:0/a-17:0); catalyst: Phosphatidate cytidylyltransferase 2 (CDS2)
5. CDP-DG(a-13:0/a-17:0) + Glycerol 3-phosphate => PGP(a-13:0/a-17:0) + Cytidine monophosphate; catalyst: CDP-diacylglycerol--glycerol-3-phosphate 3-phosphatidyltransferase, mitochondrial (PGS1)

## References
PMID 16678169, PMID 21173190, PMID 22409430, PMID 18238778, PMID 16460752, PMID 24549054, PMID 7772607, PMID 14702039, PMID 17974005